Glycine, serine and threonine metabolism in Symbiobacterium thermophilum IAM 14863
Subsystem of Symbiobacterium thermophilum IAM 14863 (ModelSEED/ProjectNotebooks), a genome-scale metabolic model of Symbiobacterium thermophilum IAM 14863. It holds 20 reactions and 25 genes.
The model file names no subsystems; reactions are grouped by the subsystem or pathway that their identifiers have in BiGG, VMH, KEGG or MetaCyc, so a group may be only a fragment of its pathway.

reaction | equation | compartment | EC | gene rule | PMID
rxn00337: ATP:L-aspartate 4-phosphotransferase | L-Aspartate + ATP + H+ <-> ADP + 4-Phospho-L-aspartate | cytosol | 2.7.2.4 | peg_1624 or peg_1489 | -
rxn01643: L-Aspartate-4-semialdehyde:NADP+ oxidoreductase (phosphorylating) | 4-Phospho-L-aspartate + NADPH -> L-Aspartate4-semialdehyde + Phosphate + NADP | cytosol | 1.2.1.11 | peg_1488 | -
rxn01301: L-Homoserine:NAD+ oxidoreductase | L-Homoserine + NAD <-> L-Aspartate4-semialdehyde + NADH + H+ | cytosol | 1.1.1.3 | peg_2618 | -
rxn01302: L-Homoserine:NADP+ oxidoreductase | L-Homoserine + NADP <-> L-Aspartate4-semialdehyde + NADPH + H+ | cytosol | 1.1.1.3 | peg_2618 | -
rxn01011: D-Glycerate:NADP+ 2-oxidoreductase | Glycerate + NAD <-> NADH + H+ + Hydroxypyruvate | cytosol | 1.1.1.26, 1.1.1.29, 1.1.1.81 | peg_3085 | -
rxn01013: D-Glycerate:NADP+ 2-oxidoreductase | Glycerate + NADP <-> NADPH + H+ + Hydroxypyruvate | cytosol | 1.1.1.79, 1.1.1.81 | peg_3085 | -
rxn00422: L-Serine:pyruvate aminotransferase | Pyruvate + L-Serine <-> L-Alanine + Hydroxypyruvate | cytosol | 2.6.1.51 | peg_3049 | -
rxn01300: ATP:L-homoserine O-phosphotransferase | L-Homoserine + ATP <-> O-Phospho-L-homoserine + ADP | cytosol | 2.7.1.39 | peg_2446 | -
rxn01069: O-Phospho-L-homoserine phospho-lyase (adding water) | O-Phospho-L-homoserine + H2O -> Phosphate + L-Threonine + H+ | cytosol | 4.2.3.1, 4.2.99.2 | peg_2447 | -
rxn00737: L-threonine ammonia-lyase | L-Threonine -> NH3 + 2-Oxobutyrate | cytosol | 4.3.1.19 | peg_3113 | -
rxn00541: L-Threonine acetaldehyde-lyase | L-Threonine <-> Glycine + Acetaldehyde | cytosol | 4.1.2.5 | peg_2303 | -
rxn06377: glycine:lipoylprotein oxidoreductase (decarboxylating and | Glycine + Lipoylprotein + H+ -> S-Aminomethyldihydrolipoylprotein + CO2 | cytosol | 1.4.4.2 | peg_1853 and peg_1852 | -
rxn06600: S-aminomethyldihydrolipoylprotein:(6S)-tetrahydrofolate | Tetrahydrofolate + S-Aminomethyldihydrolipoylprotein -> NH3 + 5-10-Methylenetetrahydrofolate + Dihydrolipolprotein | cytosol | 2.1.2.10 | peg_1855 and peg_1854 | -
rxn00692: 5,10-Methylenetetrahydrofolate:glycine hydroxymethyltransferase | Glycine + 5-10-Methylenetetrahydrofolate + H2O <-> Tetrahydrofolate + L-Serine | cytosol | 2.1.2.1 | peg_1850 | -
rxn01964: L-Serine hydro-lyase (adding indoleglycerol-phosphate) | Indoleglycerol phosphate + L-Serine <-> L-Tryptophan + H2O + Glyceraldehyde3-phosphate | cytosol | 4.2.1.20 | peg_1359 and peg_1358 | -
rxn06493: dihydrolipoylprotein:NAD+ oxidoreductase | NAD + Dihydrolipolprotein <-> NADH + Lipoylprotein + H+ | cytosol | 1.8.1.4 | peg_2088 or peg_1854 or peg_1853 or peg_1852 | -
rxn00274: Succinyl-CoA:glycine C-succinyl-transferase(decarboxylating) | Glycine + Acetyl-CoA <-> CoA + L-2-Amino-acetoacetate | cytosol | 2.3.1.29 | peg_1806 | -
rxn01068: L-Threonine:NAD+ oxidoreductase | L-Threonine + NAD <-> NADH + L-2-Amino-acetoacetate + H+ | cytosol | 1.1.1.103 | peg_1807 | -
rxn01102: ATP:(R)-glycerate 3-phosphotransferase | Glycerate + ATP <-> 3-Phosphoglycerate + ADP | cytosol | 2.7.1.31 | peg_2382 | -
rxn01101: 3-Phospho-D-glycerate:NAD+ 2-oxidoreductase | 3-Phosphoglycerate + NAD <-> NADH + H+ + 3-Phosphonooxypyruvate | cytosol | 1.1.1.95 | peg_9 or peg_2090 or peg_2149 or peg_2150 | -